138677.3 (emmamglass/PATHGENN): Ubiquinone and other terpenoid-quinone biosynthesis
Organism: Chlamydia pneumoniae J138
10 reactions and 6 genes.
The model file names no subsystems; reactions are grouped by the subsystem or pathway that their identifiers have in BiGG, VMH, KEGG or MetaCyc, so a group may be only a fragment of its pathway.
Identifiers like cpn:CPn0265 are KEGG genes, often of other species, which seem to stand in for this genome's matching genes.

1. All-Trans-Octaprenyl-Diphosphate:4-Hydroxybenzoate 3-Octaprenyltransferase, EC 2.5.1.-, 2.5.1.39
   4-Hydroxybenzoate + Farnesylfarnesylgeraniol => 3-Octaprenyl-4-hydroxybenzoate + PPi + H+  (cytosol)
   Genes: cpn:CPn0265

2. Polyisopentenylpyrolinate:4-hydroxybenzoate nonaprenyltransferase, EC 2.5.1.-, 2.5.1.39
   Polyprenyl diphosphate + 4-Hydroxybenzoate <=> 4-Hydroxy-3-polyprenylbenzoate + PPi + H+  (cytosol)
   Genes: cpn:CPn0265

3. 4-hydroxy-3-polyprenylbenzoate carboxy-lyase, EC 4.1.1.-
   2-Polyprenylphenol + CO2 <=> H+ + 4-Hydroxy-3-polyprenylbenzoate  (cytosol)
   Genes: cpn:CPn0264

4. R08774, EC 2.1.1.201
   2-Polyprenyl-6-methoxy-1,4-benzoquinone + S-Adenosyl-L-methionine <=> 2-Polyprenyl-3-methyl-6-methoxy-1,4-benzoquinone + S-Adenosyl-homocysteine + H+  (cytosol)
   Genes: cpj:ubiE

5. S-Adenosyl-L-Methione:Demethylmenaquinone Methyltransferase, EC 2.1.1.163
   2dmmq7 + S-Adenosyl-L-methionine <=> mql7 + S-Adenosyl-homocysteine + H+  (cytosol)
   Genes: cpj:ubiE

6. S-adenosyl-L-methione:demethylmenaquinol methyltransferase, EC 2.1.1.163
   Demethylmenaquinol + S-Adenosyl-L-methionine <=> Menaquinol + S-Adenosyl-homocysteine + H+  (cytosol)
   Genes: cpj:ubiE

7. rxn03397_c, EC 2.1.1.201
   2-Octaprenyl-6-methoxy-1,4-benzoquinone + S-Adenosyl-L-methionine => 2-Octaprenyl-3-methyl-6-methoxy-1,4-benzoquinone + S-Adenosyl-homocysteine + H+  (cytosol)
   Genes: cpj:ubiE

8. rxn04674, EC 2.1.1.163
   Demethylphylloquinone + S-Adenosyl-L-methionine => Vitamin K1 + S-Adenosyl-homocysteine + H+  (cytosol)
   Genes: cpj:ubiE

9. Tyrosine Transaminase, EC 2.6.1.1, 2.6.1.5, 2.6.1.57
   2-Oxoglutarate + L-Tyrosine <=> p-hydroxyphenylpyruvate + L-Glutamate  (cytosol)
   Genes: cpn:CPn0740

10. R08588, EC 1.21.-.-
   Dehypoxanthine futalosine => Cyclic de-hypoxanthine futalosine + 2 H+  (cytosol)
   Genes: cpn:CPn0911 or dku:Desku_1548

Genes: cpn:CPn0265, cpj:ubiE, cpn:CPn0264, cpn:CPn0740, cpn:CPn0911, dku:Desku_1548